AGORA2 Helicobacter pylori R055a: Drug metabolism
Organism: Helicobacter pylori R055a
4 reactions and 1 gene.
Reactions are grouped by the subsystem they have in other AGORA2 strains.

- Chloramphenicol + proton + Nicotinamide adenine dinucleotide phosphate - reduced <=> Water + Nicotinamide adenine dinucleotide phosphate + Nitrosochloramphenicol in the cytoplasm. Chloramphenicol Microbiota nitroreduction, encoded by 1145117.3.925.peg.
- 4 proton [cytoplasm] + 0.5 O2 [cytoplasm] + Ubiquinol-8 [cytoplasm] => Water [cytoplasm] + 4 proton [periplasm] + Ubiquinone-8 [cytoplasm]. Cytochrome Cbb3 oxidase (Ubiquinol), periplasmatic, no gene assigned.
- Clonazepam + 3 proton + 3 Nicotinamide adenine dinucleotide phosphate - reduced <=> 7-Aminoclonazepam + 2 Water + 3 Nicotinamide adenine dinucleotide phosphate in the cytoplasm. Clonazepam Microbiota nitroreduction, encoded by 1145117.3.925.peg.
- 3 proton + 3 Nicotinamide adenine dinucleotide phosphate - reduced + Nitrazepam, Benzalin, Neozepam <=> 7-Amino Nitrozepam + 2 Water + 3 Nicotinamide adenine dinucleotide phosphate in the cytoplasm. Nitrazepam Microbiota nitroreduction, encoded by 1145117.3.925.peg.